model (mjenior/Klebsiella_2021): Glutamate metabolism
Organism: Klebsiella pneumoniae subsp. pneumoniae MGH 78578
3 reactions and 4 genes.
The model file names no subsystems; reactions are grouped by the subsystem or pathway that their identifiers have in BiGG, VMH, KEGG or MetaCyc, so a group may be only a fragment of its pathway.

1. Glutamine synthetase (GLNS), EC 6.3.1.2
   ATP C10H12N5O13P3 + L-Glutamate + Ammonium -> ADP C10H12N5O10P2 + L-Glutamine + H+ + Phosphate  (cytosol)
   Genes: glnA [KPN_04178] or KPN_01021
   Rhea 16172, 16171; KEGG R00253; MetaNetX MNXR100024

2. Glutamate dehydrogenase  NAD (GLUDxi), EC 1.4.1.3, 1.4.1.2, 1.4.1.4
   2-Oxoglutarate + H+ + Nicotinamide adenine dinucleotide - reduced + Ammonium -> L-Glutamate + H2O + Nicotinamide adenine dinucleotide  (cytosol)
   Genes: gdhA [KPN_01210] or KPN_01492
   Rhea 15135, 15136; KEGG R00243; MetaNetX MNXR100085

3. Glutamate dehydrogenase (NADP) (GLUDy), EC 1.4.1.13, 1.4.1.3, 1.4.1.4
   L-Glutamate + H2O + Nicotinamide adenine dinucleotide phosphate -> 2-Oxoglutarate + H+ + Nicotinamide adenine dinucleotide phosphate - reduced + Ammonium  (cytosol)
   Genes: gdhA [KPN_01210] or KPN_01492
   Rhea 11613, 11614; KEGG R00248; MetaNetX MNXR100086

Genes: glnA, KPN_01021, gdhA, KPN_01492